Ubiquinone and other terpenoid-quinone biosynthesis in an organism or community that the file does not name
Subsystem of bacIII-FNE-F8 (celawson87/reverseEcology), a genome-scale metabolic model of an organism or community that the file does not name. It holds 8 reactions and 9 genes.
The model file names no subsystems; reactions are grouped by the subsystem or pathway that their identifiers have in BiGG, VMH, KEGG or MetaCyc, so a group may be only a fragment of its pathway.

1. Chorismate hydroxymutase, EC 5.4.4.2, 5.4.99.6
   Chorismate ⇌ Isochorismate  (cytosol)
   Genes: bacIII-FNE-F8_CDS_5251

2. 2-succinyl-5-enolpyruvyl-6-hydroxy-3-cyclohexene-1-carboxylate, EC 2.2.1.9
   2-Oxoglutarate + H+ + Isochorismate → CO2 + 2-Succinyl-5-enolpyruvyl-6-hydroxy-3-cyclohexene-1-carboxylate  (cytosol)
   Genes: bacIII-FNE-F8_CDS_5252

3. rxn04674, EC 2.1.1.163
   S-Adenosyl-L-methionine + Demethylphylloquinone → S-Adenosyl-homocysteine + H+ + Vitamin K1  (cytosol)
   Genes: bacIII-FNE-F8_CDS_9414

4. L-Tyrosine:2-oxoglutarate aminotransferase, EC 2.6.1.1, 2.6.1.5, 2.6.1.57
   2-Oxoglutarate + L-Tyrosine ⇌ L-Glutamate + p-hydroxyphenylpyruvate  (cytosol)
   Genes: bacIII-FNE-F8_CDS_6016 or ((bacIII-FNE-F8_CDS_9754 or bacIII-FNE-F8_CDS_6654) and unknown gene)

5. rxn03397_c, EC 2.1.1.201
   S-Adenosyl-L-methionine + 2-Octaprenyl-6-methoxy-1,4-benzoquinone → S-Adenosyl-homocysteine + H+ + 2-Octaprenyl-3-methyl-6-methoxy-1,4-benzoquinone  (cytosol)
   Genes: bacIII-FNE-F8_CDS_9414

6. O-succinylbenzoate-CoA synthase, EC 4.2.1.113
   SHCHC → H2O + Succinylbenzoate  (cytosol)
   Genes: bacIII-FNE-F8_CDS_78

7. O-Succinylbenzoate:CoA ligase (AMP-forming), EC 6.2.1.26
   ATP + CoA + H+ + Succinylbenzoate → PPi + AMP + Succinylbenzoyl-CoA  (cytosol)
   Genes: bacIII-FNE-F8_CDS_5255

8. rxn05024, EC 4.1.3.36
   H+ + Succinylbenzoyl-CoA → H2O + 1,4-Dihydroxy-2-naphthoyl-CoA  (cytosol)
   Genes: bacIII-FNE-F8_CDS_5253